One subsystem of GCA_025148125.1 (dienerlab/2026_strain_course), a genome-scale metabolic model of an organism or community that the file does not name: 3 reactions and 4 genes.

1. ATP:L-aspartate 4-phosphotransferase, EC 2.7.2.4
   ATP + L-Aspartate <-> ADP + 4-Phospho-L-aspartate  (cytosol)
   Genes: CP102267_1_1102 or CP102267_1_3515
   KEGG R00480; MetaNetX MNXR96085

2. L-Aspartate-4-semialdehyde:NADP+ oxidoreductase (phosphorylating), EC 1.2.1.11
   Phosphate + NADP + L-Aspartate4-semialdehyde <-> H+ + NADPH + 4-Phospho-L-aspartate  (cytosol)
   Genes: CP102267_1_1267
   KEGG R02291; MetaNetX MNXR96039

3. L-Aspartate-4-semialdehyde hydro-lyase (adding pyruvate and cyclizing), EC 4.3.3.7
   Pyruvate + L-Aspartate4-semialdehyde -> H2O + H+ + (2S,4S)-4-Hydroxy-2,3,4,5-tetrahydrodipicolinate  (cytosol)
   Genes: CP102267_1_3529

Genes: CP102267_1_1102, CP102267_1_3515, CP102267_1_1267, CP102267_1_3529

Subsystem: dipicolinate biosynthesis